Selenocompound metabolism in Bacteroides caccae CL03T12C61
Subsystem of 997873.77 (emmamglass/PATHGENN), a genome-scale metabolic model of Bacteroides caccae CL03T12C61. It holds 6 reactions and 26 genes.
The model file names no subsystems; reactions are grouped by the subsystem or pathway that their identifiers have in BiGG, VMH, KEGG or MetaCyc, so a group may be only a fragment of its pathway.
The model names genes by KEGG entries, such as celz:E5225_00100. These are probably homologs, not this organism's own genes.

- 3 NADPH + Selenite + 4 H+ <=> 3 NADP + Selenide + 3 H2O in the cytosol. Hydrogen selenide:NADP+ oxidoreductase (EC 1.8.1.-, 1.8.1.9), encoded by mthn:4412656_02447 or celz:E5225_00100 or tfa:BW733_11380 or rha:RHA1_ro08878 or bcac:CGC64_07940 or msao:MYCSP_12190 or riv:Riv7116_3851 or mgro:FZ046_18450 or kol:Kole_0306 or goq:ACH46_10195 or mkn:MKAN_27165.
- H2O + ATP + Selenide <=> Selenophosphate + Phosphate + AMP + H+ in the cytosol. Selenide,Water Dikinase (EC 2.7.9.3), encoded by bmed:GYM46_14115.
- Methylselenic acid + 2 NADPH + 3 H+ <=> Methaneselenol + 2 H2O + 2 NADP in the cytosol. methaneselenol:NADP+ oxidoreductase (EC 1.8.1.9), encoded by mthn:4412656_02447 or celz:E5225_00100 or tfa:BW733_11380 or rha:RHA1_ro08878 or bcac:CGC64_07940 or msao:MYCSP_12190 or riv:Riv7116_3851 or mgro:FZ046_18450 or kol:Kole_0306 or goq:ACH46_10195 or mkn:MKAN_27165.
- Selenocystathionine + H2O <=> Selenohomocysteine + NH3 + Pyruvate in the cytosol. Selenocystathionine L-homocysteine-lyase (deaminating) (EC 4.4.1.8), encoded by bcac:CGC64_15285 or bcac:CGC64_07165.
- 5-Methyltetrahydropteroyltri-L-glutamate + Selenohomocysteine <=> Tetrahydropteroyltri-L-glutamate + Selenomethionine in the cytosol. 5-methyltetrahydropteroyltri-L-glutamate:L-selenohomocysteine Se-methyltransferase (EC 2.1.1.13, 2.1.1.14), encoded by daa:AKL17_2636 or parc:CI960_12965 or bcac:CGC64_09775.
- Selenate + ATP <=> Adenylylselenate + PPi in the cytosol. ATP:selenate adenylyltransferase (EC 2.7.7.4), encoded by fte:Fluta_3921 or bcac:CGC64_10420 or swp:swp_1589 or fer:FNB15_04195 or bcac:CGC64_10425 or aol:S58_11700 or aar:Acear_2132 or bbt:BBta_6984 or gxl:H845_1736.

Genes: mthn:4412656_02447, celz:E5225_00100, tfa:BW733_11380, rha:RHA1_ro08878, bcac:CGC64_07940, msao:MYCSP_12190, riv:Riv7116_3851, mgro:FZ046_18450, kol:Kole_0306, goq:ACH46_10195, mkn:MKAN_27165, bcac:CGC64_15285, bcac:CGC64_07165, bmed:GYM46_14115, fte:Fluta_3921, bcac:CGC64_10420, swp:swp_1589, fer:FNB15_04195, bcac:CGC64_10425, aol:S58_11700, aar:Acear_2132, bbt:BBta_6984, gxl:H845_1736, daa:AKL17_2636, parc:CI960_12965, bcac:CGC64_09775